Folate biosynthesis in Lawsonella clevelandensis
Subsystem of 1528099.0 (lanl/friendlyNets), a genome-scale metabolic model of Lawsonella clevelandensis. It holds 15 reactions and 10 genes.
The model file names no subsystems; reactions are grouped by the subsystem or pathway that their identifiers have in BiGG, VMH, KEGG or MetaCyc, so a group may be only a fragment of its pathway.

1. 5,6,7,8-tetrahydrobiopterin:NAD+ oxidoreductase, EC 1.5.1.34, 1.6.99.7
   Dihydrobiopterin + NADH + H+ <-> Tetrahydrobiopterin + NAD  (cytosol)
   Genes: VHO00540.1

2. 5,6,7,8-tetrahydrobiopterin:NADP+ oxidoreductase, EC 1.5.1.34
   NADPH + H+ + Dihydrobiopterin <-> NADP + Tetrahydrobiopterin  (cytosol)
   Genes: VHO00540.1

3. chorismate:L-glutamine aminotransferase, EC 2.6.1.85
   L-Glutamine + Chorismate <-> ADC + L-Glutamate  (cytosol)
   Genes: VHO01391.1 or VHO01391.1

4. 7,8-dihydropteroate:L-glutamate ligase (ADP-forming), EC 6.3.2.12, 6.3.2.17
   ATP + L-Glutamate + Dihydropteroate -> ADP + Phosphate + H+ + Dihydrofolate  (cytosol)
   Genes: VHO01479.1 and VHO01479.1

5. Tetrahydrofolate:L-glutamate gamma-ligase (ADP-forming), EC 6.3.2.17
   ATP + L-Glutamate + Tetrahydrofolate -> THF-L-glutamate + ADP + Phosphate + H+  (cytosol)
   Genes: VHO01479.1

6. 4-amino-4-deoxychorismate pyruvate-lyase, EC 4.1.3.38
   ADC -> Pyruvate + H+ + ABEE  (cytosol)

7. 2-amino-4-hydroxy-6-hydroxymethyl-7,8-dihydropteridine-diphosphate:4-aminobenzoate 2-amino-4-hydroxydihydropteridine-6-methenyltransferase, EC 2.5.1.15
   ABEE + 2-Amino-4-hydroxy-6-hydroxymethyl-7-8-dihydropteridinediphosphate -> PPi + H+ + Dihydropteroate  (cytosol)
   Genes: VHO01123.1 or VHO01125.1

8. 2-amino-4-hydroxy-6-hydroxymethyl-7,8-dihydropteridine:4-aminobenzoate 2-amino-4-hydroxydihydropteridine-6-methenyltransferase, EC 2.5.1.15
   ABEE + 6-hydroxymethyl dihydropterin <-> H2O + Dihydropteroate  (cytosol)
   Genes: VHO01123.1 or VHO01125.1

9. GTP 8,9-hydrolase, EC 3.5.4.16
   H2O + GTP -> Formamidopyrimidine nucleoside triphosphate  (cytosol)
   Genes: VHO01122.1

10. formamidopyrimidine nucleoside triphosphate amidohydrolase, EC 3.5.4.16
   Formamidopyrimidine nucleoside triphosphate + H2O <-> 2,5-Diaminopyrimidine nucleoside triphosphate + Formate + H+  (cytosol)
   Genes: VHO01122.1

11. 2,5-Diaminopyrimidine nucleoside triphosphate mutase, EC 3.5.4.16
   2,5-Diaminopyrimidine nucleoside triphosphate <-> 2,5-Diamino-6-(5'-triphosphoryl-3',4'-trihydroxy-2'-oxopentyl)- amino-4-oxopyrimidine  (cytosol)
   Genes: VHO01122.1

12. 2-Amino-4-hydroxy-6-(erythro-1,2,3-trihydroxypropyl) dihydropteridine triphosphate hydrolase, EC 3.5.4.16
   2,5-Diamino-6-(5'-triphosphoryl-3',4'-trihydroxy-2'-oxopentyl)- amino-4-oxopyrimidine -> 7,8-Dihydroneopterin 3'-triphosphate + H2O  (cytosol)
   Genes: VHO01122.1 or VHO01553.1

13. 2-Amino-4-hydroxy-6-(erythro-1,2,3-trihydroxypropyl) dihydropteridine triphosphate phosphohydrolase (alkaline optimum), EC 3.1.3.1
   3 H2O + 7,8-Dihydroneopterin 3'-triphosphate -> 3 Phosphate + 3 H+ + Dihydroneopterin  (cytosol)
   Genes: VHO00890.1 or VHO00260.1

14. 2-amino-4-hydroxy-6-(D-erythro-1,2,3-trihydroxypropyl)-7,8-dihydropteridine glycolaldehyde-lyase, EC 4.1.2.25
   Dihydroneopterin <-> Glycolaldehyde + 6-hydroxymethyl dihydropterin  (cytosol)
   Genes: VHO01124.1

15. ATP:2-amino-4-hydroxy-6-hydroxymethyl-7,8-dihydropteridine 6'-pyrophosphotransferase, EC 2.7.6.3
   ATP + 6-hydroxymethyl dihydropterin -> AMP + H+ + 2-Amino-4-hydroxy-6-hydroxymethyl-7-8-dihydropteridinediphosphate  (cytosol)
   Genes: VHO01125.1

Genes: VHO01123.1, VHO01125.1, VHO01124.1, VHO01122.1, VHO01553.1, VHO00890.1, VHO00260.1, VHO00540.1, VHO01391.1, VHO01479.1